2015_04_30_model (marichards/methanococcus): Pyruvate metabolism
Organism: an organism or community that the file does not name
5 reactions and 11 genes.
The model file names no subsystems; reactions are grouped by the subsystem or pathway that their identifiers have in BiGG, VMH, KEGG or MetaCyc, so a group may be only a fragment of its pathway.

1. ATP:pyruvate,water phosphotransferase (rxn00147_c0), EC 2.7.9.2
   H2O + ATP + Pyruvate -> H + Phosphate + Phosphoenolpyruvate + AMP  (cytosol)
   Genes: mmp1094

2. Acetyl-CoA:formate C-acetyltransferase (rxn00157_c0), EC 2.3.1.54
   CoA + Pyruvate -> Acetyl-CoA + Formate  (cytosol)
   Genes: mmp0580

3. Acetyl-CoA synthase (ACS), EC 6.2.1.1
   CoA + 5-Methyl-H4MPT + 0.5 H2 + CO <-> H + Acetyl-CoA + H4MPT  (cytosol)
   Genes: mmp0979 and mmp0980 and mmp0981 and mmp0982 and mmp0983 and mmp0984 and mmp0985

4. (S)-Malate:NADP+ oxidoreductase (rxn00249_c0), EC 1.1.1.82
   H + NADPH + Oxaloacetate -> NADP + L-Malate  (cytosol)
   Genes: mmp0645

5. (S)-lactaldehyde:NAD+ oxidoreductase (rxn01053_c0), EC 1.2.1.21, 1.2.1.22
   H2O + NAD + L-Lactaldehyde <-> 2 H + NADH + L-Lactate  (cytosol)
   Genes: mmp1487

Genes: mmp1094, mmp0580, mmp0645, mmp1487, mmp0979, mmp0980, mmp0981, mmp0982, mmp0983, mmp0984, mmp0985